No description (dengxiao01/model_contorl): Cell Envelope Biosynthesis
Organism: Candidatus Koribacter versatilis Ellin345
6 reactions and 5 genes.
The model file names no subsystems; reactions are grouped by the subsystem or pathway that their identifiers have in BiGG, VMH, KEGG or MetaCyc, so a group may be only a fragment of its pathway.

1. mnxr100288, EC 5.1.1.3
   D-glutamate <-> L-glutamate  (generic compartment 1)
   Genes: murI;Acid345_2509
   Rhea 12813, 12814; KEGG R00260; MetaNetX MNXR100288

2. mnxr152000, EC 6.3.2.8
   L-alanine + UDP-N-acetyl-alpha-D-muramate + ATP <-> H(+) + ADP + UDP-N-acetyl-alpha-D-muramoyl-L-alanine + phosphate  (generic compartment 1)
   Genes: murC;Acid345_3628
   Rhea 23372, 23373; KEGG R03193; MetaNetX MNXR152000

3. mnxr188639, EC 5.4.2.10
   alpha-D-glucosamine 6-phosphate <-> alpha-D-glucosamine 1-phosphate  (generic compartment 1)
   Genes: glmM;Acid345_0276
   Rhea 23424, 23425; KEGG R02060; MetaNetX MNXR188639

4. mnxr109490, EC 2.3.1.157, 2.3.1.4
   acetyl-CoA + alpha-D-glucosamine 1-phosphate <-> N-acetyl-alpha-D-glucosamine 1-phosphate + H(+) + CoA  (generic compartment 1)
   Genes: glmU;Acid345_1714
   Rhea 13725, 13726; KEGG R05332; MetaNetX MNXR109490

5. mnxr106519, EC 2.7.7.23
   UTP + N-acetyl-alpha-D-glucosamine 1-phosphate + H(+) <-> UDP-N-acetyl-alpha-D-glucosamine + diphosphate  (generic compartment 1)
   Genes: glmU;Acid345_1714
   Rhea 13509, 13510; KEGG R00416; MetaNetX MNXR106519

6. mnxr146653, EC 2.5.1.7
   UDP-N-acetyl-alpha-D-glucosamine + phosphoenolpyruvate <-> UDP-N-acetyl-3-O-(1-carboxyvinyl)-alpha-D-glucosamine + phosphate  (generic compartment 1)
   Genes: murA;Acid345_2108
   Rhea 18681, 18682; KEGG R00660; MetaNetX MNXR146653

Genes: murI;Acid345_2509, glmU;Acid345_1714, murA;Acid345_2108, murC;Acid345_3628, glmM;Acid345_0276